626522.3 (emmamglass/bacterialvaginosis_interactions): Pantothenate and CoA biosynthesis
Organism: Alloprevotella tannerae ATCC 51259
10 reactions and 9 genes.
The model file names no subsystems; reactions are grouped by the subsystem or pathway that their identifiers have in BiGG, VMH, KEGG or MetaCyc, so a group may be only a fragment of its pathway.
Identifiers like bdo:EL88_15380 are KEGG genes, often of other species, which seem to stand in for this genome's matching genes.

- apo-ACP + CoA ⇌ ACP + Adenosine 3-5-bisphosphate in the cytosol. CoA:apo-[acyl-carrier-protein] pantetheinephosphotransferase (EC 2.7.8.-, 2.7.8.7), encoded by bdo:EL88_15380.
- NADP + Pantoate ⇌ 2-Dehydropantoate + NADPH + H+ in the cytosol. (R)-Pantoate:NADP+ 2-oxidoreductase (EC 1.1.1.169), encoded by ddf:DEFDS_2126 or sdz:Asd1617_00381.
- H2O + 3-Methyl-2-oxobutanoate + 5-10-Methylenetetrahydrofolate ⇌ Tetrahydrofolate + 2-Dehydropantoate in the cytosol. 3-CH3-2-OXOBUTANOATE-OH-CH3-XFER-RXN (EC 2.1.2.11), encoded by bsa:Bacsa_1405.
- Pantetheine + ATP ⇌ Phosphopantetheine + ADP + H+ in the cytosol. ATP:pantothenate 4'-phosphotransferase (EC 2.7.1.33, 2.7.1.34), encoded by boa:Bovatus_04618.
- Phosphopantetheine + ATP → Dephospho-CoA + PPi in the cytosol. Pantetheine-Phosphate Adenylyltransferase (EC 2.7.7.3), encoded by alq:C7Y71_007700.
- ATP + Dephospho-CoA → ADP + CoA + H+ in the cytosol. Dephospho-Coa Kinase (EC 2.7.1.24), encoded by alq:C7Y71_003970 or pdt:Prede_1602.
- ATP + PAN ⇌ 4-phosphopantothenate + ADP + H+ in the cytosol. ATP:pantothenate 4'-phosphotransferase (EC 2.7.1.33), encoded by boa:Bovatus_04618.
- 4-phosphopantothenate + CTP + L-Cysteine → PPi + CMP + 2 H+ + (R)-4'-Phosphopantothenoyl-L-cysteine in the cytosol. (R)-4'-Phosphopantothenate:L-Cysteine Ligase (EC 6.3.2.5), encoded by bvu:BVU_2892.
- N-Pantothenoylcysteine + ATP ⇌ (R)-4'-Phosphopantothenoyl-L-cysteine + ADP + H+ in the cytosol. ATP:pantothenate 4'-phosphotransferase (EC 2.7.1.33), encoded by boa:Bovatus_04618.
- (R)-4'-Phosphopantothenoyl-L-cysteine + H+ → CO2 + Phosphopantetheine in the cytosol. N-[(R)-4'-Phosphopantothenoyl]-L-cysteine carboxy-lyase (EC 4.1.1.36), encoded by bvu:BVU_2892.

Genes: alq:C7Y71_007700, bdo:EL88_15380, alq:C7Y71_003970, pdt:Prede_1602, ddf:DEFDS_2126, sdz:Asd1617_00381, boa:Bovatus_04618, bsa:Bacsa_1405, bvu:BVU_2892